One subsystem of AGORA2 Leuconostoc mesenteroides subsp mesenteroides J18, a genome-scale metabolic model of Leuconostoc mesenteroides subsp mesenteroides J18, version 2.01: 11 reactions and 12 genes.
Reactions are grouped by the subsystem they have in other AGORA2 strains.

reaction | equation | compartment | EC | gene rule | PMID
adenylsuccinate lyase | N6-(1,2-Dicarboxyethyl)-AMP <=> AMP + Fumarate | cytoplasm | 4.3.2.2 | MI1_RS06250 or WP_002815074.1 or MI1_RS06250 or WP_002815074.1 | -
adenylosuccinate lyase | (S)-2-[5-Amino-1-(5-phospho-D-ribosyl)imidazole-4-carboxamido]succinate <=> 5-Amino-1-(5-Phospho-D-ribosyl)imidazole-4-carboxamide + Fumarate | cytoplasm | 4.3.2.2 | MI1_RS06250 or WP_002815074.1 or MI1_RS06250 or WP_002815074.1 | -
Phosphoribosylaminoimidazolecarboxamide Formyltransferase | 10-Formyltetrahydrofolate + 5-Amino-1-(5-Phospho-D-ribosyl)imidazole-4-carboxamide <=> 5-Formamido-1-(5-phospho-D-ribosyl)imidazole-4-carboxamide + 5,6,7,8-Tetrahydrofolate | cytoplasm | 2.1.2.3 | 1107880.3.665_12.peg | -
IMP Cyclohydrolase | H2O + IMP <=> 5-Formamido-1-(5-phospho-D-ribosyl)imidazole-4-carboxamide | cytoplasm | 2.1.2.3, 3.5.4.10 | 1107880.3.665_12.peg | -
Glutamine Phosphoribosyldiphosphate Amidotransferase | L-glutamine + H2O + 5-Phospho-alpha-D-ribose 1-diphosphate => L-glutamate + Diphosphate + 5-Phospho-beta-D-ribosylamine | cytoplasm | 2.4.2.14 | 1107880.3.662.peg | -
phosphoribosylglycinamide synthetase | ATP + Glycine + 5-Phospho-beta-D-ribosylamine => ADP + N1-(5-Phospho-D-ribosyl)glycinamide + H+ + phosphate | cytoplasm | 6.3.4.13 | 1107880.3.637.peg | -
phosphoribosylglycinamide formyltransferase, irreversible | 10-Formyltetrahydrofolate + N1-(5-Phospho-D-ribosyl)glycinamide => N2-Formyl-N1-(5-phospho-D-ribosyl)glycinamide + H+ + 5,6,7,8-Tetrahydrofolate | cytoplasm | 2.1.2.2 | 1107880.3.664_3.peg | -
Phosphoribosylformylglycinamidine Synthase | ATP + N2-Formyl-N1-(5-phospho-D-ribosyl)glycinamide + L-glutamine + H2O => ADP + 2-(Formamido)-N1-(5-phospho-D-ribosyl)acetamidine + L-glutamate + H+ + phosphate | cytoplasm | 6.3.5.3 | 1107880.3.659_7.peg or 1107880.3.660_6.peg or 1107880.3.661_5.peg | -
phosphoribosylaminoimidazole synthase | ATP + 2-(Formamido)-N1-(5-phospho-D-ribosyl)acetamidine => ADP + 5-amino-1-(5-phospho-D-ribosyl)imidazole + 2 H+ + phosphate | cytoplasm | 6.3.3.1 | 1107880.3.663_8.peg | -
Phosphoribosylaminoimidazole carboxylase | 5-amino-1-(5-phospho-D-ribosyl)imidazole + ATP + Bicarbonate => 5-amino-1-(5-phospho-D-ribosyl)imidazole-4-carboxylate + ADP + H+ + phosphate | cytoplasm | 4.1.1.21 | 1107880.3.657_15.peg | -
phosphoribosylaminoimidazolesuccinocarboxamide synthase | 5-amino-1-(5-phospho-D-ribosyl)imidazole-4-carboxylate + L-aspartate + ATP => (S)-2-[5-Amino-1-(5-phospho-D-ribosyl)imidazole-4-carboxamido]succinate + ADP + H+ + phosphate | cytoplasm | 6.3.2.6 | 1107880.3.658_10.peg | -

Subsystem: Purine synthesis